Lactobacillus rhamnosus strain 944_LRHA (Tjmoutinho/Lactobacillus): Glutathione metabolism
Organism: Lacticaseibacillus rhamnosus
5 reactions and 6 genes.
The model file names no subsystems; reactions are grouped by the subsystem or pathway that their identifiers have in BiGG, VMH, KEGG or MetaCyc, so a group may be only a fragment of its pathway.

- H2O + Cys-Gly <-> Glycine + L-Cysteine in the cytosol. L-cysteinylglycine dipeptidase (EC 3.4.11.1, 3.4.11.2, 3.4.11.23), encoded by 47715__SBML_DOTuSBML_DOT__peg_._2452 or (47715__SBML_DOTuSBML_DOT__peg_._704 or 47715__SBML_DOTuSBML_DOT__peg_._87).
- ATP + L-Glutamate + L-Cysteine -> ADP + Phosphate + H+ + gamma-Glutamylcysteine in the cytosol. L-Glutamate:L-cysteine gamma-ligase (ADP-forming) (EC 6.3.2.2), encoded by 47715__SBML_DOTuSBML_DOT__peg_._2701.
- L-Glutamate + Cys-Gly -> H2O + GSH in the cytosol. glutathione gamma-glutamylaminopeptidase (EC 2.3.2.2, 3.4.19.13), no gene assigned.
- H2O2 + 2 GSH -> 2 H2O + Oxidized glutathione in the cytosol. Glutathione:hydrogen-peroxide oxidoreductase (EC 1.11.1.9), encoded by 47715__SBML_DOTuSBML_DOT__peg_._2226 or 47715__SBML_DOTuSBML_DOT__peg_._2226.
- 2 GSH + H2S2O3 <-> H+ + Sulfite + Oxidized glutathione + H2S in the cytosol. Thiosulfate:thiol sulfurtransferase (EC 2.8.1.3), encoded by 47715__SBML_DOTuSBML_DOT__peg_._840.

Genes: 47715__SBML_DOTuSBML_DOT__peg_._2701, 47715__SBML_DOTuSBML_DOT__peg_._2452, 47715__SBML_DOTuSBML_DOT__peg_._704, 47715__SBML_DOTuSBML_DOT__peg_._87, 47715__SBML_DOTuSBML_DOT__peg_._2226, 47715__SBML_DOTuSBML_DOT__peg_._840